P2_C10 (Mvgnu/glyclact): genome-scale metabolic model of an organism or community that the file does not name
File P2_C10.xml in the GitHub repository Mvgnu/glyclact.

The model has 2844 reactions, 1864 metabolites and 1075 genes. Metabolites by compartment: cytosol 1171, extracellular space 355, periplasm 338.
The model file names no subsystems; reactions are grouped by the subsystem or pathway that their identifiers have in BiGG, VMH, KEGG or MetaCyc, so a group may be only a fragment of its pathway.

Subsystems (reactions, genes):
- Reactions with no subsystem: 362, 10
- Transport, Inner Membrane: 261, 152
- Transport: 182, 198
- Alternate Carbon Metabolism: 143, 129
- Fatty Acid Metabolism: 140, 11
- Transport, Outer Membrane Porin: 139, 2
- Nucleotide Salvage Pathway: 111, 60
- Cofactor and Prosthetic Group Biosynthesis: 110, 96
- Glycerophospholipid metabolism: 107, 14
- PHAs Metabolism: 86, 2
- Transport, Outer Membrane: 80, 2
- Membrane Lipid Metabolism: 52, 16
- Transport, extracellular: 50, 40
- Inorganic Ion Transport and Metabolism: 50, 44
- Cell Envelope Biosynthesis: 45, 29
- Arginine and proline metabolism: 45, 38
- Amino Acid Metabolism: 33, 9
- Cholesterol degradation: 30, 4
- Murein Recycling: 26, 16
- Oxidative Phosphorylation: 26, 29
- Glycolysis / Gluconeogenesis: 25, 45
- Purine and Pyrimidine Biosynthesis: 23, 31
- Transport, ABC system: 22, 12
- Valine, leucine, and isoleucine metabolism: 21, 18
- Tyrosine, Tryptophan, and Phenylalanine Metabolism: 21, 26
- Alternate Carbon and Nitrogen source, Amines and Polyamines Metabolism: 21, 6
- Citric Acid Cycle: 18, 19
- Methionine Metabolism: 17, 19
- Threonine and Lysine Metabolism: 17, 21
- Transport, solvent extrusion: 17, 5
- Pyruvate metabolism: 15, 14
- Amino acids and related molecules: 15, 8
- Alternate Carbon and Nitrogen source, Dipeptide Metabolism: 14, 1
- Pentose phosphate pathway: 14, 13
- Nitrogen metabolism: 13, 6
- Exchange and demand reactions: 13, 0
- Carbohydrates and related molecules: 13, 9
- ATP-driven transport: 13, 9
- Histidine metabolism: 13, 18
- Folate Metabolism: 12, 11
- Lysine metabolism: 11, 7
- Butanoate metabolism: 11, 8
- Glycine and Serine Metabolism: 11, 16
- Murein Biosynthesis: 11, 6
- Lipid Metabolism: 10, 5
- Starch and sucrose metabolism: 10, 6
- Valine, leucine and isoleucine degradation: 10, 14
- Aromatic Compounds Degradation, B Ketoadipate pathway: 9, 8
- Cysteine Metabolism: 9, 16
- Propanoate metabolism: 9, 6
- Xenobiotic tolerance: 9, 3
- Cofactor and Prosthetic Group Metabolism: 9, 9
- Nucleotide Metabolism: 8, 4
- Polyprenyl Metabolism: 8, 3
- Alternate Carbon and Nitrogen source, D Amino acids Metabolism: 7, 2
- 4 hydroxyphenylacetate catabolism: 7, 5
- Alternate Carbon, Levulinate Metabolism: 7, 1
- Secondary transporters: 7, 3
- Lipids: 7, 7
- Redox Metabolism: 7, 10
- Fatty acid activation: 7, 1
- Phosphate and sulfur: 7, 1
- Alanine and Aspartate Metabolism: 6, 9
- Heavy Metal Tolerance: 6, 3
- Carbohydrate Metabolism: 6, 4
- Anaplerotic Reactions: 6, 6
- Metabolite Repair: 6, 1
- Glyoxylate Metabolism: 5, 3
- Fructose and mannose metabolism: 5, 4
- Pentose and glucuronate interconversions: 5, 3
- Tryptophan metabolism: 5, 6
- Glyoxylate and dicarboxylate metabolism: 5, 7
- Iron uptake and metabolism: 5, 4
- Tyrosine metabolism: 5, 2
- Glutamate metabolism: 5, 9
- Fatty Acid Degradation: 4, 4
- Vitamins and Cofactor Biosynthesis: 4, 2
- Glycine, serine and threonine metabolism: 4, 6
- Sulfur metabolism: 4, 3
- Pyrimidine catabolism: 4, 2
- Pyrimidine metabolism: 4, 3
- Fatty acid synthesis: 4, 4
- Central Metabolism: 4, 8
- Aromatic Compounds Degradation, Gallic acid Metabolism: 4, 3
- Xylan Metabolism: 4, 2
- Phenylalanine metabolism: 4, 8
- Glycolysis: 3, 2
- Methylglyoxal Metabolism: 3, 7
- Nucleotides: 3, 0
- TCA cycle: 3, 4
- Glycerolipid metabolism: 3, 8
- PEP-dependent transporter: 3, 3
- Folate biosynthesis: 3, 2
- Galactose metabolism: 3, 3
- Purine metabolism: 3, 2
- Inositol phosphate metabolism: 3, 2
- NAD Metabolism: 3, 2
- Vitamin B6 metabolism: 3, 2
- Alternate Carbon, Ascorbate and Aldarate Metabolism: 2, 2
- Other Amino Acid Metabolism: 2, 0
- Nucleotides and nucleic acids: 2, 1
- Selenoamino acid metabolism: 2, 0
- Phosphonate and phosphinate metabolism: 2, 1
- Purine metabolism (De novo): 2, 0
- beta-Alanine metabolism: 2, 2
- Transport of unknown mechanism: 2, 0
- Aromatic Compound degradation: 2, 0
- ROS Detoxification: 2, 4
- Sulfite metabolism: 2, 3
- Membrane bioenergetics: 2, 0
- One carbon pool by folate: 2, 2
- Phenylacetyl-CoA pathway: 2, 3
- Riboflavin metabolism: 2, 3
- Inositol Metabolism: 2, 4
- Glucan Metabolism: 2, 2
- Amino acid metabolism: Valine, Leucine and Isoleucine biosynthesis: 2, 1
- Channel-type facilitator: 2, 6
- Mannan Metabolism: 2, 0
- Energy Production and Conversion: 2, 1
- Biomass and maintenance functions: 2, 2
- Gluconeogenesis: 2, 5
- Inorganic polyphosphates metabolism: 2, 0
- Cell Wall/Membrane/Envelope Metabolism: 2, 1
- 1 2 Propanediol Catabolism: 1, 0
- Benzoate degradation: 1, 1
- Urea cycle and metabolism of amino groups: 1, 2
- Aminosugars metabolism: 1, 1
- Alternate Carbon, Butanediol Metabolism: 1, 1
- IMP Biosynthesis: 1, 2
- Lysine degradation: 1, 0
- Urea cycle/amino group metabolism: 1, 2
- Alternate Carbon and Nitrogen source, Ectoine Metabolism: 1, 1
- Cell Envelope Biosynthesis, Cellulose Metabolism: 1, 1
- Alternate Carbon and Nitrogen source, Nucleotide Metabolism: 1, 1
- Other function: 1, 0
- Methane metabolism: 1, 1
- Cholesterol metabolism: 1, 1
- Putative Transporters: 1, 1
- Photorespiration/Glyoxylate Degredation: 1, 1
- Glutathione metabolism: 1, 1
- Aromatic Compounds Degradation, Toluene Pathway: 1, 0
- Heme Degradation: 1, 1
- Fatty acid elongation: 1, 3
- Laminarine Metabolism: 1, 2
- Cofactor and Prosthetic Group Biosynthesis, Terpenoid backbone biosynthesis: 1, 0
- Nicotinate and nicotinamide metabolism: 1, 1
- Aromatic Acid Breakdown: 1, 1
- D-Arginine and D-ornithine metabolism: 1, 0
- Aromatic Compounds Degradation, Phenylacetyl CoA Catabolom: 1, 0
- Glyoxylate Biosynthesis: 1, 0
- Phenylalanine, tyrosine and tryptophan biosynthesis: 1, 0
- Aromatic Compounds Degradation, Homogentisate pathway: 1, 0
- Pantothenate and CoA biosynthesis: 1, 0
- CoA Biosynthesis: 1, 1
- Translation: 1, 2
- Pyridoxine Metabolism: 1, 1
- Oxidoreduction of electron transfer metabolites: 1, 1
- MAL transport: 1, 0
- Thiamine metabolism: 1, 0
- Aminosugar metabolism: 1, 2
- Peptidoglycan Metabolism: 1, 1

Biomass reaction Biomass reaction: 0.000223 10-Formyltetrahydrofolate + 0.513689 L-Alanine + 0.000223 S-Adenosyl-L-methionine + 0.295792 L-Arginine + 0.241055 L-Asparagine + 0.241055 L-Aspartate + 54.1248 ATP + 0.005205 Calcium + 0.005205 Chloride + 0.000576 Coenzyme A + 0.0001 Co2+ + 0.133508 CTP + 0.000709 Copper + 0.09158 L-Cysteine + 0.026166 DATP + 0.027017 DCTP + 0.027017 DGTP + 0.026166 DTTP + 0.000223 Flavin adenine dinucleotide oxidized + 0.006715 Fe2+ + 0.007808 Iron (Fe3+) + 0.26316 L-Glutamine + 0.26316 L-Glutamate + 0.612638 Glycine + 0.215096 GTP + 48.6015 H2O + 0.094738 L-Histidine + 0.290529 L-Isoleucine + 0.195193 Potassium + 0.450531 L-Leucine + 0.343161 L-Lysine + 0.153686 L-Methionine + 0.008675 Magnesium + 0.000223 5,10-Methylenetetrahydrofolate + 0.000691 Manganese + 0.0001 Menaquinol 8 + 0.001831 Nicotinamide adenine dinucleotide + 0.000447 Nicotinamide adenine dinucleotide phosphate + 0.185265 L-Phenylalanine + 0.221055 L-Proline + 0.000223 Pyridoxal 5'-phosphate + 0.000223 Riboflavin C17H20N4O6 + 0.215792 L-Serine + 0.004338 Sulfate + 0.000223 5,6,7,8-Tetrahydrofolate + 0.000223 Thiamine diphosphate + 0.253687 L-Threonine + 0.056843 L-Tryptophan + 0.137896 L-Tyrosine + 0.1 Undecaprenyl-diphospho-N-acetylmuramoyl-(N-acetylglucosamine)-L-ala-D-glu-meso-2,6-diaminopimeloyl-D-ala-D-ala + 0.144104 UTP + 0.423162 L-Valine + 0.000341 Zinc => 53.95 ADP + 53.95 H+ + 53.9457 Phosphate + 0.773903 Diphosphate